Galactose metabolism in Actinobacillus pleuropneumoniae serovar 2 str S1536
Subsystem of AGORA2 Actinobacillus pleuropneumoniae serovar 2 str S1536, a genome-scale metabolic model of Actinobacillus pleuropneumoniae serovar 2 str S1536, version 2.01. It holds 8 reactions and 13 genes.

1. 2-dehydro-3-deoxy-6-phosphogalactonate aldolase, EC 4.1.2.21
   2-Dehydro-3-deoxy-D-galactonate 6-phosphate <=> Glyceraldehyde 3-phosphate + Pyruvate  (cytosol)
   Genes: DRF63_RS05745 or APPSER2_RS06580 or WP_005601935.1

2. 3-Ketolactose galactohydrolase
   3-Ketolactose + H2O <=> 3-Keto-beta-D-galactose + beta D-glucose  (cytosol)
   Genes: APPSER2_RS04715 or WP_005601393.1

3. b-galactosidase, EC 3.2.1.23
   H2O + Lactose => D-Galactose + D-glucose  (cytosol)
   Genes: (APPSER2_RS04715 or WP_005601393.1) or (WP_005601393.1 or APPSER2_RS04715)

4. Galactokinase, EC 2.7.1.6
   ATP + D-Galactose => ADP + D-galactopyranose 1-phosphate + H+  (cytosol)
   Genes: APPSER2_RS04705 or WP_005601383.1

5. Galactose-1-Phosphate Uridylyltransferase, EC 2.7.7.10, 2.7.7.64
   D-galactopyranose 1-phosphate + H+ + UTP <=> Diphosphate + UDP-D-galactose(2-)  (cytosol)
   Genes: APPSER2_RS04700 or WP_005601381.1

6. UDPglucose 4-Epimerase, EC 5.1.3.2
   UDPglucose <=> UDP-D-galactose(2-)  (cytosol)
   Genes: APPSER2_RS06335 or WP_005601862.1

7. UDPglucose-Hexose-1-Phosphate Uridylyltransferase, EC 2.7.7.12
   D-galactopyranose 1-phosphate + UDPglucose <=> D-Glucose 1-phosphate + UDP-D-galactose(2-)  (cytosol)

8. UTP-Glucose-1-Phosphate Uridylyltransferase, EC 2.7.7.9
   D-Glucose 1-phosphate + H+ + UTP <=> Diphosphate + UDPglucose  (cytosol)
   Genes: WP_005600805.1 or APPSER2_RS02960